One subsystem of 486.36 (emmamglass/PATHGENN), a genome-scale metabolic model of Neisseria lactamica: 22 reactions and 20 genes.
The model file names no subsystems; reactions are grouped by the subsystem or pathway that their identifiers have in BiGG, VMH, KEGG or MetaCyc, so a group may be only a fragment of its pathway.
The model names genes by KEGG entries, such as aka:TKWG_11425. These are probably homologs, not this organism's own genes.

- trans-4-Hydroxy-L-proline + NAD <=> 3-Hydroxy-L-1-pyrroline-5-carboxylate + NADH + 2 H+ in the cytosol. HPROa (EC 1.5.1.2), encoded by aka:TKWG_11425 or nla:NLA_0250.
- NADP + trans-4-Hydroxy-L-proline <=> NADPH + 2 H+ + 3-Hydroxy-L-1-pyrroline-5-carboxylate in the cytosol. L-hydroxyproline dehydrogenase (NADP) (EC 1.5.1.2), encoded by aka:TKWG_11425 or nla:NLA_0250.
- Allophanate + H2O + 3 H+ => 2 CO2 + 2 NH3 in the cytosol. Urea-1-carboxylate amidohydrolase (EC 3.5.1.54), encoded by ndp:E2C04_14660.
- (2S,4R)-2-amino-4-hydroxypentanedioate + 2-Oxoglutarate <=> (2R)-2-hydroxy-4-oxopentanedioate + L-Glutamate in the cytosol. L-erythro-4-Hydroxyglutamate:2-oxoglutarate aminotransferase (EC 2.6.1.1, 2.6.1.23), encoded by nla:NLA_17000 or pmut:DPM13_18890.
- ATP + L-Glutamate <=> L-Glutamyl 5-phosphate + ADP in the cytosol. ATP-L-glutamate 5-phosphotransferase (EC 2.7.2.11), encoded by nla:NLA_9540.
- NADPH + H+ + L-Glutamyl 5-phosphate => L-Glutamate5-semialdehyde + NADP + Phosphate in the cytosol. Glutamate-5-Semialdehyde Dehydrogenase, Glyoxysome (EC 1.2.1.41), encoded by nla:NLA_9530.
- H2O + NAD + L-Glutamate5-semialdehyde <=> NADH + L-Glutamate + 2 H+ in the cytosol. L-Glutamate 5-semialdehyde:NAD+ oxidoreductase (EC 1.2.1.88, 1.5.1.12), encoded by nla:NLA_4520.
- Acetyl-CoA + L-Glutamate => N-Acetyl-L-glutamate + CoA + H+ in the cytosol. Amino-Acid N-Acetyltransferase (EC 2.3.1.1), encoded by nmw:NMAA_0274 or nla:NLA_19460.
- ATP + N-Acetyl-L-glutamate <=> ADP + n-acetylglutamyl-phosphate in the cytosol. ACETYLGLUTKIN-RXN (EC 2.7.2.8), encoded by nms:NMBM01240355_1045.
- n-acetylglutamyl-phosphate + NADPH + H+ <=> 2-Acetamido-5-oxopentanoate + NADP + Phosphate in the cytosol. N-Acetyl-G-Glutamyl-Phosphate Reductase, Irreversible, Mitochondrial (EC 1.2.1.38), encoded by nla:NLA_17200.
- N-Acetylornithine + 2-Oxoglutarate <=> L-Glutamate + 2-Acetamido-5-oxopentanoate in the cytosol. 2-N-acetyl-L-ornithine:2-oxoglutarate 5-aminotransferase (EC 2.6.1.11), encoded by nms:NMBM01240355_1305.
- L-Glutamate + N-Acetylornithine <=> Ornithine + N-Acetyl-L-glutamate in the cytosol. 2-N-acetyl-L-ornithine:L-glutamate N-acetyltransferase (EC 2.3.1.35), encoded by nla:NLA_19460.
- Ornithine => L-Proline + NH3 in the cytosol. L-Ornithine Ammonia-Lyase (Cyclizing; L-Proline-Forming) (EC 4.3.1.12), encoded by lib:E4T55_13080.
- L-Proline + NADP <=> 1-Pyrroline-5-carboxylate + NADPH + 2 H+ in the cytosol. 1-pyrroline-5-carboxylate reductase (EC 1.5.1.2), encoded by aka:TKWG_11425 or nla:NLA_0250.
- NAD + L-Proline <=> NADH + 2 H+ + 1-Pyrroline-5-carboxylate in the cytosol. 1-pyrroline-5-carboxylate reductase (EC 1.5.1.2), encoded by aka:TKWG_11425 or nla:NLA_0250.
- Ornithine + Carbamoylphosphate => Phosphate + H+ + Citrulline in the cytosol. Carbamoyl-phosphate:L-ornithine carbamoyltransferase (EC 2.1.3.3), encoded by nla:NLA_7100.
- Creatinine + H2O + H+ <=> N-Methylhydantoin + NH3 in the cytosol. Creatinine iminohydrolase (EC 3.5.4.1, 3.5.4.21), encoded by nma:NMA1129.
- Acetyl-CoA + Putrescine => N-Acetylputrescine + CoA + H+ in the cytosol. Acetyl-Coa:Putrescine N-Acetyltransferase (EC 2.3.1.57), encoded by ean:Eab7_1525.
- N-Acetylputrescine + H2O + O2 => N4-Acetylaminobutanal + NH3 + H2O2 in the cytosol. N-Acetylputrescine:oxygen (EC 1.4.3.4), encoded by bgz:XH91_30775.
- 4-Guanidinobutanamide + H2O => 4-Guanidinobutanoate + NH3 in the cytosol. 4-Guanidinobutanamide amidohydrolase (EC 3.5.1.4), encoded by vei:Veis_0353.
- gamma-L-Glutamylputrescine + H2O + O2 => gamma-glutamyl-gamma-butyraldehyde + NH3 + H2O2 in the cytosol. rxn05124 (EC 1.4.3.-, 1.4.3.M3), encoded by nla:NLA_16190.
- 4-Hydroxy-L-glutamate + NADH + 2 H+ <=> L-4-Hydroxyglutamatesemialdehyde + H2O + NAD in the cytosol. L-erythro-4-Hydroxyglutamate:NAD+ oxidoreductase (EC 1.5.1.12, 1.5.99.8), encoded by nla:NLA_4520.

Subsystem: Arginine and proline metabolism